# Nucleotide metabolism - Caldicellulosiruptor naganoensis
KEGG pathway cnag01232
Organism: Caldicellulosiruptor naganoensis (Prokaryotes > Bacteria > other Bacillota > Caldicellulosiruptor)
Genes are placed on KEGG's reference pathway by orthology. The organism may not use every step.
Only part of this genome's gene assignments is listed here.
Class: Pathway map

## Guanine ribonucleotide biosynthesis, IMP => GDP,GTP (module M00050, partly present)
1. IMP => Xanthosine 5'-phosphate. IMP + NAD+ + H2O <=> Xanthosine 5'-phosphate + NADH + H+ (R01130, EC 1.1.1.205). Catalysed by IMP dehydrogenase: guaB (OTJ99_001596).
2. Xanthosine 5'-phosphate => GMP. ATP + Xanthosine 5'-phosphate + Ammonia <=> AMP + Diphosphate + GMP (R01230, EC 6.3.5.2). Catalysed by GMP synthase (glutamine-hydrolysing): guaA (OTJ99_001290). Alternatively: ATP + Xanthosine 5'-phosphate + L-Glutamine + H2O <=> AMP + Diphosphate + GMP + L-Glutamate (R01231, EC 6.3.5.2). Catalysed by GMP synthase (glutamine-hydrolysing): guaA.
3. GMP <=> GDP. ATP + GMP <=> ADP + GDP (R00332, EC 2.7.4.8). Catalysed by guanylate kinase: gmk (OTJ99_001176).
4. GDP <=> GTP. Reaction R00330.

## Adenine ribonucleotide biosynthesis, IMP => ADP,ATP (module M00049, partly present)
1. IMP => N6-(1,2-Dicarboxyethyl)-AMP. GTP + IMP + L-Aspartate <=> GDP + Orthophosphate + N6-(1,2-Dicarboxyethyl)-AMP (R01135, EC 6.3.4.4). Catalysed by adenylosuccinate synthase: OTJ99_002431.
2. N6-(1,2-Dicarboxyethyl)-AMP => AMP. N6-(1,2-Dicarboxyethyl)-AMP <=> Fumarate + AMP (R01083, EC 4.3.2.2). Catalysed by adenylosuccinate lyase: purB (OTJ99_001707).
3. AMP <=> ADP. ATP + AMP <=> 2 ADP (R00127, EC 2.7.4.3). Catalysed by adenylate kinase: OTJ99_000990.
4. ADP <=> ATP. Reaction R00331.

## Pyrimidine ribonucleotide biosynthesis, UMP => UDP/UTP,CDP/CTP (module M00052, partly present)
1. UMP <=> UDP. ATP + UMP <=> ADP + UDP (R00158, EC 2.7.4.22). Catalysed by uridylate kinase: pyrH (OTJ99_000896).
2. UDP <=> UTP. Reaction R00156.
3. UTP => CTP. ATP + UTP + Ammonia <=> ADP + Orthophosphate + CTP (R00571, EC 6.3.4.2). Catalysed by CTP synthase: OTJ99_002405. Alternatively: ATP + UTP + L-Glutamine + H2O <=> ADP + Orthophosphate + CTP + L-Glutamate (R00573, EC 6.3.4.2). Catalysed by CTP synthase: OTJ99_002405.
4. CTP <=> CDP. Reaction R00570.

## Pyrimidine deoxyribonucleotide biosynthesis, UDP => dTTP (module M00938, partly present)
1. UDP <=> dUDP. Reaction R02018.
2. dUDP <=> dUTP. Reaction R02331.
3. dUTP => dUMP. dUTP + H2O <=> dUMP + Diphosphate (R02100, EC 3.6.1.23). Catalysed by dUTP diphosphatase: dut (OTJ99_001304).
4. dUMP => dTMP. 5,10-Methylenetetrahydrofolate + dUMP + NADPH + H+ <=> Tetrahydrofolate + dTMP + NADP+ (R06613, EC 2.1.1.148). Catalysed by thymidylate synthase (FAD): thyX (OTJ99_000722), thyX (OTJ99_001876).
5. dTMP => dTDP. ATP + dTMP <=> ADP + dTDP (R02094, EC 2.7.4.9). Catalysed by dTMP kinase: tmk (OTJ99_002121).
6. dTDP <=> dTTP. Reaction R02093.

## Further reactions
  Inosine <=> Hypoxanthine. Inosine + Orthophosphate <=> Hypoxanthine + alpha-D-Ribose 1-phosphate (R01863, EC 2.4.2.1). Catalysed by purine-nucleoside phosphorylase: OTJ99_000940.
  Guanosine <=> Guanine. Guanosine + Orthophosphate <=> Guanine + alpha-D-Ribose 1-phosphate (R02147, EC 2.4.2.1). Catalysed by purine-nucleoside phosphorylase: OTJ99_000940.
  Adenine <=> AMP. AMP + Diphosphate <=> Adenine + 5-Phospho-alpha-D-ribose 1-diphosphate (R00190, EC 2.4.2.7). Catalysed by adenine phosphoribosyltransferase: OTJ99_000768.
  Hypoxanthine => IMP. IMP + Diphosphate <=> Hypoxanthine + 5-Phospho-alpha-D-ribose 1-diphosphate (R01132, EC 2.4.2.8). Catalysed by hypoxanthine phosphoribosyltransferase: hpt (OTJ99_000549).
  dGTP => Deoxyguanosine. dGTP + H2O <=> Deoxyguanosine + Triphosphate (R01856, EC 3.1.5.1). Catalysed by dGTPase: OTJ99_001981.
  Deoxyguanosine <=> Guanine. Deoxyguanosine + Orthophosphate <=> Guanine + 2-Deoxy-D-ribose 1-phosphate (R01969, EC 2.4.2.1). Catalysed by purine-nucleoside phosphorylase: OTJ99_000940.
  Guanine => GMP. GMP + Diphosphate <=> Guanine + 5-Phospho-alpha-D-ribose 1-diphosphate (R01229, EC 2.4.2.8). Catalysed by hypoxanthine phosphoribosyltransferase: hpt.
  dGMP <=> dGDP. ATP + dGMP <=> ADP + dGDP (R02090, EC 2.7.4.8). Catalysed by guanylate kinase: gmk.
  Uracil => UMP. UMP + Diphosphate <=> Uracil + 5-Phospho-alpha-D-ribose 1-diphosphate (R00966, EC 2.4.2.9). Catalysed by uracil phosphoribosyltransferase: upp (OTJ99_000541); pyrimidine operon attenuation protein / uracil phosphoribosyltransferase: pyrR (OTJ99_001369).
  Uridine => UMP. ATP + Uridine <=> ADP + UMP (R00964, EC 2.7.1.48). Catalysed by uridine kinase: OTJ99_002102.
  Uridine => UMP. GTP + Uridine <=> GDP + UMP (R00968, EC 2.7.1.48). Catalysed by uridine kinase: OTJ99_002102.
  Uridine <=> Uracil. Uridine + Orthophosphate <=> Uracil + alpha-D-Ribose 1-phosphate (R01876, EC 2.4.2.2). Catalysed by pyrimidine-nucleoside phosphorylase: OTJ99_000937.
  Cytidine => CMP. ATP + Cytidine <=> ADP + CMP (R00513, EC 2.7.1.48). Catalysed by uridine kinase: OTJ99_002102.
  CMP <=> CDP. ATP + CMP <=> ADP + CDP (R00512, EC 2.7.4.25). Catalysed by CMP/dCMP kinase: cmk (OTJ99_001404).
  Cytidine => CMP. GTP + Cytidine <=> GDP + CMP (R00517, EC 2.7.1.48). Catalysed by uridine kinase: OTJ99_002102.
  Cytidine => Uridine. Cytidine + H2O <=> Uridine + Ammonia (R01878, EC 3.5.4.5). Catalysed by cytidine deaminase: cdd (OTJ99_000935).
  Cytidine <=> Cytosine. Cytidine + Orthophosphate <=> Cytosine + alpha-D-Ribose 1-phosphate (R02296, EC 2.4.2.2). Catalysed by pyrimidine-nucleoside phosphorylase: OTJ99_000937.
  dCMP => dUMP. dCMP + H2O <=> dUMP + Ammonia (R01663, EC 3.5.4.12). Catalysed by dCMP deaminase: OTJ99_000542.
  dUMP => dUDP. ATP + dUMP <=> ADP + dUDP (R02098, EC 2.7.4.9). Catalysed by dTMP kinase: tmk.
  dCMP <=> dCDP. ATP + dCMP <=> ADP + dCDP (R01665, EC 2.7.4.25). Catalysed by CMP/dCMP kinase: cmk.
  Deoxycytidine => Deoxyuridine. Deoxycytidine + H2O <=> Deoxyuridine + Ammonia (R02485, EC 3.5.4.5). Catalysed by cytidine deaminase: cdd.
  Thymidine <=> Thymine. Thymidine + Orthophosphate <=> Thymine + 2-Deoxy-D-ribose 1-phosphate (R01570, EC 2.4.2.2). Catalysed by pyrimidine-nucleoside phosphorylase: OTJ99_000937.
  dTTP => dTMP. dTTP + H2O <=> dTMP + Diphosphate (R11323, EC 3.6.1.9). Catalysed by nucleoside triphosphate diphosphatase: mazG (OTJ99_000555).
  Adenosine <=> Adenine. Adenosine + Orthophosphate <=> Adenine + alpha-D-Ribose 1-phosphate (R01561, EC 2.4.2.1). Catalysed by purine-nucleoside phosphorylase: OTJ99_000940.
  Xanthine => Xanthosine 5'-phosphate. Xanthosine 5'-phosphate + Diphosphate <=> Xanthine + 5-Phospho-alpha-D-ribose 1-diphosphate (R02142, EC 2.4.2.8). Catalysed by hypoxanthine phosphoribosyltransferase: hpt.
  Xanthosine <=> Xanthine. Xanthosine + Orthophosphate <=> Xanthine + alpha-D-Ribose 1-phosphate (R02297, EC 2.4.2.1). Catalysed by purine-nucleoside phosphorylase: OTJ99_000940.
  ATP => AMP. ATP + H2O <=> AMP + Diphosphate (R00087, EC 3.6.1.9). Catalysed by nucleoside triphosphate diphosphatase: mazG.
  ATP => dATP. ATP + Formate <=> dATP + CO2 + H2O (R11634, EC 1.1.98.6). Catalysed by ribonucleoside-triphosphate reductase (formate): OTJ99_002060.
  GTP => GMP. GTP + H2O <=> GMP + Diphosphate (R00426, EC 3.6.1.9). Catalysed by nucleoside triphosphate diphosphatase: mazG.
  GTP => dGTP. GTP + Formate <=> dGTP + CO2 + H2O (R11633, EC 1.1.98.6). Catalysed by ribonucleoside-triphosphate reductase (formate): OTJ99_002060.
  UTP => UMP. UTP + H2O <=> UMP + Diphosphate (R00662, EC 3.6.1.9). Catalysed by nucleoside triphosphate diphosphatase: mazG.
  UTP => dUTP. UTP + Formate <=> dUTP + CO2 + H2O (R11635, EC 1.1.98.6). Catalysed by ribonucleoside-triphosphate reductase (formate): OTJ99_002060.
  CTP => CMP. CTP + H2O <=> CMP + Diphosphate (R00515, EC 3.6.1.9). Catalysed by nucleoside triphosphate diphosphatase: mazG.
  CTP => dCTP. CTP + Formate <=> dCTP + CO2 + H2O (R11636, EC 1.1.98.6). Catalysed by ribonucleoside-triphosphate reductase (formate): OTJ99_002060.
  XTP => Xanthosine 5'-phosphate. XTP + H2O <=> Xanthosine 5'-phosphate + Diphosphate (R02720, EC 3.6.1.66). Catalysed by XTP/dITP diphosphohydrolase: OTJ99_000755.
  dITP => 2'-Deoxyinosine 5'-phosphate. dITP + H2O <=> 2'-Deoxyinosine 5'-phosphate + Diphosphate (R03531, EC 3.6.1.66). Catalysed by XTP/dITP diphosphohydrolase: OTJ99_000755.
  Deoxyinosine <=> Hypoxanthine. Deoxyinosine + Orthophosphate <=> Hypoxanthine + 2-Deoxy-D-ribose 1-phosphate (R02748, EC 2.4.2.1). Catalysed by purine-nucleoside phosphorylase: OTJ99_000940.
  dAMP <=> dADP. ATP + dAMP <=> ADP + dADP (R01547, EC 2.7.4.3). Catalysed by adenylate kinase: OTJ99_000990.
  Deoxyadenosine <=> Adenine. Deoxyadenosine + Orthophosphate <=> Adenine + 2-Deoxy-D-ribose 1-phosphate (R02557, EC 2.4.2.1). Catalysed by purine-nucleoside phosphorylase: OTJ99_000940.
